A KEGG organism pathway
Organism: Betaproteobacteria bacterium UKL13-2 (Prokaryotes > Bacteria > Betaproteobacteria > unclassified Betaproteobacteria)
Genes are placed on KEGG's reference pathway by orthology. The organism may not use every step.

## Reaction sequence 1
1. L-Glutamate => L-Glutamyl 5-phosphate. ATP + L-Glutamate <=> ADP + L-Glutamyl 5-phosphate (R00239, EC 2.7.2.11). Catalysed by glutamate 5-kinase: AEM42_05010.
2. L-Glutamyl 5-phosphate => L-Glutamate 5-semialdehyde. L-Glutamate 5-semialdehyde + Orthophosphate + NADP+ <=> L-Glutamyl 5-phosphate + NADPH + H+ (R03313, EC 1.2.1.41). Catalysed by glutamate-5-semialdehyde dehydrogenase: AEM42_02210.
3. L-Glutamate 5-semialdehyde <=> (S)-1-Pyrroline-5-carboxylate. L-Glutamate 5-semialdehyde <=> (S)-1-Pyrroline-5-carboxylate + H2O (R03314). Non-enzymatic.
4. (S)-1-Pyrroline-5-carboxylate <=> L-Proline. L-Proline + NADP+ <=> (S)-1-Pyrroline-5-carboxylate + NADPH + H+ (R01251, EC 1.5.1.2). Catalysed by pyrroline-5-carboxylate reductase: AEM42_02165.

## Reaction sequence 2
1. L-Proline => (S)-1-Pyrroline-5-carboxylate. L-Proline + Quinone <=> (S)-1-Pyrroline-5-carboxylate + Hydroquinone (R01253, EC 1.5.5.2). Catalysed by RHH-type transcriptional regulator, proline utilization regulon repressor / proline dehydrogenase / delta 1-pyrroline-5-carboxylate dehydrogenase: AEM42_05855.
2. (S)-1-Pyrroline-5-carboxylate <=> L-Glutamate 5-semialdehyde. L-Glutamate 5-semialdehyde <=> (S)-1-Pyrroline-5-carboxylate + H2O (R03314). Non-enzymatic.
3. L-Glutamate 5-semialdehyde => L-Glutamate. L-Glutamate 5-semialdehyde + NADP+ + H2O <=> L-Glutamate + NADPH + H+ (R13148, EC 1.2.1.88). Catalysed by RHH-type transcriptional regulator, proline utilization regulon repressor / proline dehydrogenase / delta 1-pyrroline-5-carboxylate dehydrogenase: AEM42_05855.

## Reaction sequence 3 (genes listed for only part of it)
1. L-Arginine => N2-Succinyl-L-arginine. Succinyl-CoA + L-Arginine <=> CoA + N2-Succinyl-L-arginine (R00832, EC 2.3.1.109). Catalysed by arginine N-succinyltransferase: AEM42_05350.
2. N2-Succinyl-L-arginine => N2-Succinyl-L-ornithine. N2-Succinyl-L-arginine + 2 H2O <=> N2-Succinyl-L-ornithine + CO2 + 2 Ammonia (R04189, EC 3.5.3.23). Catalysed by succinylarginine dihydrolase: AEM42_05360.
3. N2-Succinyl-L-ornithine => N-Succinyl-L-glutamate 5-semialdehyde. N2-Succinyl-L-ornithine + 2-Oxoglutarate <=> N-Succinyl-L-glutamate 5-semialdehyde + L-Glutamate (R04217, EC 2.6.1.81). Catalysed by succinylornithine aminotransferase: AEM42_05345.
4. N-Succinyl-L-glutamate 5-semialdehyde => N-Succinyl-L-glutamate. N-Succinyl-L-glutamate 5-semialdehyde + NAD+ + H2O <=> N-Succinyl-L-glutamate + NADH + H+ (R05049, EC 1.2.1.71). Catalysed by succinylglutamic semialdehyde dehydrogenase: astD (AEM42_05355).
5. N-Succinyl-L-glutamate => L-Glutamate. Reaction R00411. No gene is listed for this step.

## Reaction sequence 4 (genes listed for only part of it)
1. L-Arginine => Agmatine. L-Arginine <=> Agmatine + CO2 (R00566, EC 4.1.1.19). Catalysed by arginine decarboxylase: AEM42_07635.
2. Agmatine => Putrescine. Reaction R01157. No gene is listed for this step.
3. New starting compound: S-Adenosyl-L-methionine => S-Adenosylmethioninamine. S-Adenosyl-L-methionine + H+ <=> S-Adenosylmethioninamine + CO2 (R00178, EC 4.1.1.50). Catalysed by S-adenosylmethionine decarboxylase: AEM42_00770.
4. S-Adenosylmethioninamine + Putrescine => Spermidine. S-Adenosylmethioninamine + Putrescine <=> 5'-Methylthioadenosine + Spermidine (R01920, EC 2.5.1.16). Catalysed by spermidine synthase: AEM42_00765, AEM42_01300.

## Reaction sequence 5 (genes listed for only part of it)
1. Putrescine => N-Acetylputrescine. Reaction R01156. No gene is listed for this step.
2. N-Acetylputrescine => N4-Acetylaminobutanal. N-Acetylputrescine + H2O + Oxygen <=> N4-Acetylaminobutanal + Ammonia + Hydrogen peroxide (R04025, EC 1.4.3.4). Catalysed by monoamine oxidase: AEM42_06505.
3. N4-Acetylaminobutanal => 4-Acetamidobutanoate. N4-Acetylaminobutanal + NAD+ + H2O <=> 4-Acetamidobutanoate + NADH + H+ (R05050, EC 1.2.1.3). Catalysed by aldehyde dehydrogenase (NAD+): AEM42_10800.
4. 4-Acetamidobutanoate => 4-Aminobutanoate. Reaction R01987. No gene is listed for this step.

## Further reactions
- gamma-L-Glutamylputrescine => gamma-Glutamyl-gamma-aminobutyraldehyde. gamma-L-Glutamylputrescine + H2O + Oxygen <=> gamma-Glutamyl-gamma-aminobutyraldehyde + Ammonia + Hydrogen peroxide (R07415, EC 1.4.3.-). Catalysed by gamma-glutamylputrescine oxidase: AEM42_01345.
- (S)-1-Pyrroline-5-carboxylate <=> L-Proline. L-Proline + NAD+ <=> (S)-1-Pyrroline-5-carboxylate + NADH + H+ (R01248, EC 1.5.1.2). Catalysed by pyrroline-5-carboxylate reductase: AEM42_02165.
- 4-Guanidinobutanamide => 4-Guanidinobutanoate. 4-Guanidinobutanamide + H2O <=> 4-Guanidinobutanoate + Ammonia (R03180, EC 3.5.1.4). Catalysed by amidase: AEM42_01315.
- Agmatine => N-Carbamoylputrescine. Agmatine + H2O <=> N-Carbamoylputrescine + Ammonia (R01416, EC 3.5.3.12). Catalysed by agmatine deiminase: AEM42_07855.
- 4-Aminobutyraldehyde => 4-Aminobutanoate. 4-Aminobutyraldehyde + NADP+ + H2O <=> 4-Aminobutanoate + NADPH + H+ (R01986, EC 1.2.1.3). Catalysed by aldehyde dehydrogenase (NAD+): AEM42_10800.
- 4-Aminobutyraldehyde => 4-Aminobutanoate. 4-Aminobutyraldehyde + NAD+ + H2O <=> 4-Aminobutanoate + NADH + H+ (R02549, EC 1.2.1.3). Catalysed by aldehyde dehydrogenase (NAD+): AEM42_10800.
- Putrescine => 4-Aminobutyraldehyde. Putrescine + Pyruvate <=> 4-Aminobutyraldehyde + L-Alanine (R08714, EC 2.6.1.113). Catalysed by putrescine---pyruvate transaminase: AEM42_01350.
- L-Glutamate 5-semialdehyde => L-Glutamate. L-Glutamate 5-semialdehyde + NAD+ + H2O <=> L-Glutamate + NADH + H+ (R00245, EC 1.2.1.88). Catalysed by RHH-type transcriptional regulator, proline utilization regulon repressor / proline dehydrogenase / delta 1-pyrroline-5-carboxylate dehydrogenase: AEM42_05855.
- (S)-1-Pyrroline-5-carboxylate => L-Glutamate. (S)-1-Pyrroline-5-carboxylate + NAD+ + 2 H2O <=> L-Glutamate + NADH + H+ (R00707, EC 1.2.1.88). Catalysed by RHH-type transcriptional regulator, proline utilization regulon repressor / proline dehydrogenase / delta 1-pyrroline-5-carboxylate dehydrogenase: AEM42_05855.
- L-1-Pyrroline-3-hydroxy-5-carboxylate => Hydroxyproline. Hydroxyproline + NAD+ <=> L-1-Pyrroline-3-hydroxy-5-carboxylate + NADH + H+ (R03291, EC 1.5.1.2). Catalysed by pyrroline-5-carboxylate reductase: AEM42_02165.
- L-1-Pyrroline-3-hydroxy-5-carboxylate => Hydroxyproline. Hydroxyproline + NADP+ <=> L-1-Pyrroline-3-hydroxy-5-carboxylate + NADPH + H+ (R03293, EC 1.5.1.2). Catalysed by pyrroline-5-carboxylate reductase: AEM42_02165.
- L-4-Hydroxyglutamate semialdehyde => L-erythro-4-Hydroxyglutamate. L-erythro-4-Hydroxyglutamate + NADH + H+ <=> L-4-Hydroxyglutamate semialdehyde + NAD+ + H2O (R05051, EC 1.2.1.88). Catalysed by RHH-type transcriptional regulator, proline utilization regulon repressor / proline dehydrogenase / delta 1-pyrroline-5-carboxylate dehydrogenase: AEM42_05855.
- L-erythro-4-Hydroxyglutamate => (4R)-4-Hydroxy-2-oxoglutarate. L-erythro-4-Hydroxyglutamate + 2-Oxoglutarate <=> (4R)-4-Hydroxy-2-oxoglutarate + L-Glutamate (R05052, EC 2.6.1.1). Catalysed by aspartate aminotransferase: AEM42_08550.
- L-erythro-4-Hydroxyglutamate => (4R)-4-Hydroxy-2-oxoglutarate. D-Aspartate + (4R)-4-Hydroxy-2-oxoglutarate <=> Oxaloacetate + L-erythro-4-Hydroxyglutamate (R05053, EC 2.6.1.21). Catalysed by D-alanine transaminase: AEM42_01525.
- L-1-Pyrroline-3-hydroxy-5-carboxylate => L-erythro-4-Hydroxyglutamate. L-1-Pyrroline-3-hydroxy-5-carboxylate + NAD+ + 2 H2O <=> L-erythro-4-Hydroxyglutamate + NADH + H+ (R04444, EC 1.2.1.88). Catalysed by RHH-type transcriptional regulator, proline utilization regulon repressor / proline dehydrogenase / delta 1-pyrroline-5-carboxylate dehydrogenase: AEM42_05855.
- L-1-Pyrroline-3-hydroxy-5-carboxylate => L-erythro-4-Hydroxyglutamate. L-1-Pyrroline-3-hydroxy-5-carboxylate + NADP+ + 2 H2O <=> L-erythro-4-Hydroxyglutamate + NADPH + H+ (R04445, EC 1.2.1.88). Catalysed by RHH-type transcriptional regulator, proline utilization regulon repressor / proline dehydrogenase / delta 1-pyrroline-5-carboxylate dehydrogenase: AEM42_05855.
- Peptide => L-Proline. Peptide + H2O <=> L-Proline + Peptide (R00135, EC 3.4.11.5). Catalysed by proline iminopeptidase: AEM42_04880.

The pathway described above: Arginine and proline metabolism - Betaproteobacteria bacterium UKL13-2
KEGG pathway beb00330
Class: Metabolism > Amino acid metabolism

## Modules complete in this genome
- Proline biosynthesis, glutamate => proline (M00015)
- Proline degradation, proline => glutamate (M00970)
